De Novo Triacylglycerol Biosynthesis TG(14:0/22:2(13Z,16Z)/22:4(7Z,10Z,13Z,16Z)) (SMP0073060, PW074076)

Organism: Bos taurus
Category: Metabolic
Propagated by homology from PW017574

Description:
A triglyceride (TG, triacylglycerol, TAG, or triacylglyceride) is an ester derived from glycerol and three fatty acids. Triglycerides are the main constituents of body fat in humans and other animals, as well as vegetable fat. They are also present in the blood to enable the bidirectional transference of adipose fat and blood glucose from the liver, and are a major component of human skin oils (Wikipedia). De novo biosynthesis of triglycerides is also known as the phosphatidic acid pathway, and it is mainly associated with the liver and adipose tissue. All membrane-localized enzymes are coloured dark green in the image. First, dihydroxyacetone phosphate (or glycerone phosphate) from glycolysis is used by the cytosolic enzyme glycerol-3-phosphate dehydrogenase [NAD(+)] to synthesize sn-glycerol 3-phosphate. Second, the mitochondrial outer membrane enzyme glycerol-3-phosphate acyltransferase esterifies an acyl-group to the sn-1 position of sn-glycerol 3-phosphate to form 1-acyl-sn-glycerol 3-phosphate (lysophosphatidic acid or LPA). The next three steps are localized to the endoplasmic reticulum membrane. The enzyme 1-acyl-sn-glycerol-3-phosphate acyltransferase converts LPA into phosphatidic acid (1,2-diacyl-sn-glycerol 3-phosphate) by esterifying an acyl-group to the sn-2 position of the glycerol backbone. Next, magnesium-dependent phosphatidate phosphatase catalyzes the conversion of phosphatidic acid into diacylglycerol. Last, the enzyme diacylglycerol O-acyltransferase synthesizes triacylglycerol from diacylglycerol and a fatty acyl-CoA.

Proteins:
Glycerol-3-phosphate dehydrogenase [NAD(+)], cytoplasmic (GPD1, Q5EA88); Dihydroxyacetone phosphate acyltransferase (GNPAT, A4IF87); Lipin 1 (LPIN1, E1BPE8); Diacylglycerol O-acyltransferase 1 (DGAT1, Q8MK44); 1-acyl-sn-glycerol-3-phosphate acyltransferase alpha (AGPAT1, Q95JH2)

Metabolites:
Adrenoyl-CoA; Coenzyme A; DG(14:0/22:2(13Z,16Z)/0:0); Dihydroxyacetone phosphate; Docosadienoyl-CoA; Glycerol 3-phosphate; Hydrogen Ion; LPA(14:0/0:0); NAD; NADH; PA(14:0/22:2(13Z,16Z)); Phosphate; TG(14:0/22:2(13Z,16Z)/22:4(7Z,10Z,13Z,16Z)); Tetradecanoyl-CoA; Water

Steps:
1. NADH + Dihydroxyacetone phosphate + Hydrogen Ion => NAD + Glycerol 3-phosphate; catalysed by Glycerol-3-phosphate dehydrogenase [NAD(+)], cytoplasmic (GPD1)
2. Tetradecanoyl-CoA + Glycerol 3-phosphate => Coenzyme A + LPA(14:0/0:0); catalysed by Dihydroxyacetone phosphate acyltransferase (GNPAT)
3. Transport: LPA(14:0/0:0) [Mitochondrial Outer Membrane] => LPA(14:0/0:0) [Endoplasmic Reticulum Membrane]
4. LPA(14:0/0:0) + Docosadienoyl-CoA => Coenzyme A + PA(14:0/22:2(13Z,16Z)); catalysed by 1-acyl-sn-glycerol-3-phosphate acyltransferase alpha (AGPAT1)
5. Water + PA(14:0/22:2(13Z,16Z)) => Phosphate + DG(14:0/22:2(13Z,16Z)/0:0); catalysed by Lipin 1 (LPIN1)
6. Adrenoyl-CoA + DG(14:0/22:2(13Z,16Z)/0:0) => Coenzyme A + TG(14:0/22:2(13Z,16Z)/22:4(7Z,10Z,13Z,16Z)); catalysed by Diacylglycerol O-acyltransferase 1 (DGAT1)

Linked pathways:
Glycolysis via Dihydroxyacetone phosphate

References:
PMID 8944226